Mesoaciditoga (asaldivar93/cobra): Exchange and demand reactions
Organism: an organism or community that the file does not name
103 reactions.

Boundary reactions, periplasm, both ways: H2O; CPD-17931.
Boundary reactions, cytosol, both ways: H2O; Acyl carrier protein; 5 Methyltetrahydropteroyltri L glutamate; Tetrahydropteroyltri L glutamate; Guanine34-in-tRNAs; S-Adenosyl-4-methylthio-2-oxobutanoate; Hpr-pi-phospho-L-histidines; Unsulfurated-Sulfur-Acceptors; a; LysW-C-Terminal-L-Glutamate; Cysteine-Desulfurase-L-cysteine; D-alanine-carrier-protein; Oxidized thioredoxin; Sulfur-Carrier-Proteins-ThiI; Thi-S.
Boundary reactions, periplasm, leaves the system: Sodium; Acyl carrier protein; Di trans poly cis Undecaprenyl diphosphate.
Boundary reactions, cytosol, leaves the system: Thymidine 5'-(trihydrogen diphosphate), P'-(6-deoxy-beta-L-mannopyranosyl) ester; Formamide; entidad molecular; 2-Acetamido-2-deoxy-D-glucose; 2,4,5,6-pyrimidinetetrol; Ethanolamine; (2R)-(-)-2-hydroxypropylamine; Inorganic triphosphate; Cysteine-Desulfurase-L-cysteine; Glycolaldehyde; Hydrogen peroxide; Hpr-Histidine; Diphosphate; Phosphate; Nicotinamide adenine dinucleotide; Nicotinamide adenine dinucleotide phosphate; CPD1G-408.
Boundary reactions, extracellular, leaves the system: L-ALPHA-ALANINE; ARG; ASN; L-ASPARTATE; CYS; GLT; GLN; HIS; GLY; ILE; LEU; LYS; PHE; PRO; SER; THR; TRP; TYR; VAL; RIBOSE-5P; FRUCTOSE-16-DIPHOSPHATE; FRUCTOSE-6P; GAP; CPD-2961; 2-KETO-3-DEOXY-6-P-GLUCONATE; G3P; PHOSPHO-ENOL-PYRUVATE; PYRUVATE; ACETYL-COA; SUC; MAL; FUM; CIT; GLYCERATE; PPI; THIAMINE-PYROPHOSPHATE; RIBOFLAVIN; ADENOSYLCOBALAMIN; Ubiquinols; CO-A; FMN; 10-FORMYL-THF; FAD; 2-OCTAPRENYLPHENOL; METHYLENE-THF; PYRIDOXAL_PHOSPHATE; S-ADENOSYLMETHIONINE; THF; Menaquinols; PROTOHEME; GDP-MANNOSE; Glycogens; SUCROSE; HYDROGEN-MOLECULE; ETOH; PROPIONATE; PROPANE-1-2-DIOL; BUTANOL; ACETONE; FORMATE; CARBON-DIOXIDE; ACET; BUTYRIC_ACID; CARBON-MONOXIDE; PUTRESCINE; Poly-Hydroxybutyrate.